AGORA2 Enterococcus faecalis RC73: Lysine metabolism
Organism: Enterococcus faecalis RC73
7 reactions and 6 genes.

reaction | equation | compartment | EC | gene rule | PMID
4HTHDS: 4-hydroxy-tetrahydrodipicolinate synthase | L-Aspartate 4-semialdehyde + Pyruvate <=> 4-hydroxy-tetrahydrodipicolinate + Water + proton | cytosol | - | 1158678.3.1201.peg | -
4HTHDR: 4-hydroxy-tetrahydrodipicolinate reductase | 4-hydroxy-tetrahydrodipicolinate + proton + Nicotinamide adenine dinucleotide - reduced <=> Water + Nicotinamide adenine dinucleotide + 2,3,4,5-Tetrahydrodipicolinate | cytosol | - | 1158678.3.1511.peg | -
26DAPLLATi: L,L-diaminopimelate aminotransferase (irreversible) | L-glutamate + Water + proton + 2,3,4,5-Tetrahydrodipicolinate => LL-2,6-Diaminoheptanedioate + 2-Oxoglutarate | cytosol | - | 1158678.3.1156.peg | -
DAPE: diaminopimelate epimerase | LL-2,6-Diaminoheptanedioate <=> meso-2,6-Diaminoheptanedioate | cytosol | 5.1.1.7 | UOE_RS08940 | -
ACEDIPIT: Acetyl-L,L-diaminopimelate aminotransferase | 2-Oxoglutarate + N6-Acetyl-LL-2,6-diaminoheptanedioate <=> N Acetyl L 2 amino 6 oxopimelate + L-glutamate | cytosol | 2.6.1.- | 1158678.3.1157.peg | -
DAPDAi: N-acetyl-L,L-diaminopimelate deacetylase irreversible | Water + N6-Acetyl-LL-2,6-diaminoheptanedioate => LL-2,6-Diaminoheptanedioate + Acetate | cytosol | - | 1158678.3.421_17.peg | -
LYSDC: lysine decarboxylase | proton + L-lysine => 1,5-Diaminopentane + Carbon dioxide | cytosol | 4.1.1.18 | - | -

Genes: 1158678.3.1156.peg, 1158678.3.1511.peg, 1158678.3.1201.peg, 1158678.3.1157.peg, 1158678.3.421_17.peg, UOE_RS08940